Pathway: Fatty acid biosynthesis - Corynebacterium ulcerans 210931
KEGG pathway cuq00061
Organism: Corynebacterium ulcerans 210931 (Prokaryotes > Bacteria > Actinomycetota > Corynebacterium)
Derived from the reference map by orthology, which does not show that the pathway is active here.
Class: Metabolism > Lipid metabolism

## Fatty acid biosynthesis, elongation (module M00083, complete in this genome)
1. Acetyl-[acyl-carrier protein] + Malonyl-[acyl-carrier protein] => Acetoacetyl-[acp]. Acetyl-[acyl-carrier protein] + Malonyl-[acyl-carrier protein] <=> Acetoacetyl-[acp] + CO2 + Acyl-carrier protein (R04355, EC 2.3.1.-). Catalysed by fatty acid synthase, bacteria type: fas (Cul210931_1722).
2. Acetoacetyl-[acp] <=> (3R)-3-Hydroxybutanoyl-[acyl-carrier protein]. (3R)-3-Hydroxybutanoyl-[acyl-carrier protein] + NADP+ <=> Acetoacetyl-[acp] + NADPH + H+ (R04533, EC 2.3.1.-). Catalysed by fatty acid synthase, bacteria type: fas.
3. (3R)-3-Hydroxybutanoyl-[acyl-carrier protein] <=> But-2-enoyl-[acyl-carrier protein]. (3R)-3-Hydroxybutanoyl-[acyl-carrier protein] <=> But-2-enoyl-[acyl-carrier protein] + H2O (R04428, EC 2.3.1.-). Catalysed by fatty acid synthase, bacteria type: fas.
4. But-2-enoyl-[acyl-carrier protein] <=> Butyryl-[acp]. Butyryl-[acp] + NAD+ <=> But-2-enoyl-[acyl-carrier protein] + NADH + H+ (R04429, EC 2.3.1.-). Catalysed by fatty acid synthase, bacteria type: fas.
5. Butyryl-[acp] + Malonyl-[acyl-carrier protein] => 3-Oxohexanoyl-[acp]. Butyryl-[acp] + Malonyl-[acyl-carrier protein] <=> 3-Oxohexanoyl-[acp] + CO2 + Acyl-carrier protein (R04952, EC 2.3.1.-). Catalysed by fatty acid synthase, bacteria type: fas.
6. 3-Oxohexanoyl-[acp] <=> (3R)-3-Hydroxyhexanoyl-[acyl-carrier protein]. (3R)-3-Hydroxyhexanoyl-[acyl-carrier protein] + NADP+ <=> 3-Oxohexanoyl-[acp] + NADPH + H+ (R04953, EC 2.3.1.-). Catalysed by fatty acid synthase, bacteria type: fas.
7. (3R)-3-Hydroxyhexanoyl-[acyl-carrier protein] <=> trans-Hex-2-enoyl-[acp]. (3R)-3-Hydroxyhexanoyl-[acyl-carrier protein] <=> trans-Hex-2-enoyl-[acp] + H2O (R04954, EC 2.3.1.-). Catalysed by fatty acid synthase, bacteria type: fas.
8. trans-Hex-2-enoyl-[acp] <=> Hexanoyl-[acp]. Hexanoyl-[acp] + NAD+ <=> trans-Hex-2-enoyl-[acp] + NADH + H+ (R04955, EC 2.3.1.-). Catalysed by fatty acid synthase, bacteria type: fas.
9. Hexanoyl-[acp] + Malonyl-[acyl-carrier protein] => 3-Oxooctanoyl-[acp]. Hexanoyl-[acp] + Malonyl-[acyl-carrier protein] <=> 3-Oxooctanoyl-[acp] + CO2 + Acyl-carrier protein (R04957, EC 2.3.1.-). Catalysed by fatty acid synthase, bacteria type: fas.
10. 3-Oxooctanoyl-[acp] <=> (3R)-3-Hydroxyoctanoyl-[acyl-carrier protein]. (3R)-3-Hydroxyoctanoyl-[acyl-carrier protein] + NADP+ <=> 3-Oxooctanoyl-[acp] + NADPH + H+ (R04536, EC 2.3.1.-). Catalysed by fatty acid synthase, bacteria type: fas.
11. (3R)-3-Hydroxyoctanoyl-[acyl-carrier protein] <=> trans-Oct-2-enoyl-[acp]. (3R)-3-Hydroxyoctanoyl-[acyl-carrier protein] <=> trans-Oct-2-enoyl-[acp] + H2O (R04537, EC 2.3.1.-). Catalysed by fatty acid synthase, bacteria type: fas.
12. trans-Oct-2-enoyl-[acp] <=> Octanoyl-[acp]. Octanoyl-[acp] + NAD+ <=> trans-Oct-2-enoyl-[acp] + NADH + H+ (R04958, EC 2.3.1.-). Catalysed by fatty acid synthase, bacteria type: fas.
13. Octanoyl-[acp] + Malonyl-[acyl-carrier protein] => 3-Oxodecanoyl-[acp]. Octanoyl-[acp] + Malonyl-[acyl-carrier protein] <=> 3-Oxodecanoyl-[acp] + CO2 + Acyl-carrier protein (R04960, EC 2.3.1.-). Catalysed by fatty acid synthase, bacteria type: fas.
14. 3-Oxodecanoyl-[acp] <=> (3R)-3-Hydroxydecanoyl-[acyl-carrier protein]. (3R)-3-Hydroxydecanoyl-[acyl-carrier protein] + NADP+ <=> 3-Oxodecanoyl-[acp] + NADPH (R04534, EC 2.3.1.-). Catalysed by fatty acid synthase, bacteria type: fas.
15. (3R)-3-Hydroxydecanoyl-[acyl-carrier protein] <=> trans-Dec-2-enoyl-[acp]. (3R)-3-Hydroxydecanoyl-[acyl-carrier protein] <=> trans-Dec-2-enoyl-[acp] + H2O (R04535, EC 2.3.1.-). Catalysed by fatty acid synthase, bacteria type: fas.
16. trans-Dec-2-enoyl-[acp] <=> Decanoyl-[acp]. Decanoyl-[acp] + NAD+ <=> trans-Dec-2-enoyl-[acp] + NADH + H+ (R04961, EC 2.3.1.-). Catalysed by fatty acid synthase, bacteria type: fas.
17. Decanoyl-[acp] + Malonyl-[acyl-carrier protein] => 3-Oxododecanoyl-[acp]. Decanoyl-[acp] + Malonyl-[acyl-carrier protein] <=> 3-Oxododecanoyl-[acp] + CO2 + Acyl-carrier protein (R04963, EC 2.3.1.-). Catalysed by fatty acid synthase, bacteria type: fas.
18. 3-Oxododecanoyl-[acp] <=> (3R)-3-Hydroxydodecanoyl-[acyl-carrier protein]. (3R)-3-Hydroxydodecanoyl-[acyl-carrier protein] + NADP+ <=> 3-Oxododecanoyl-[acp] + NADPH + H+ (R04964, EC 2.3.1.-). Catalysed by fatty acid synthase, bacteria type: fas.
19. (3R)-3-Hydroxydodecanoyl-[acyl-carrier protein] <=> trans-Dodec-2-enoyl-[acp]. (3R)-3-Hydroxydodecanoyl-[acyl-carrier protein] <=> trans-Dodec-2-enoyl-[acp] + H2O (R04965, EC 2.3.1.-). Catalysed by fatty acid synthase, bacteria type: fas.
20. trans-Dodec-2-enoyl-[acp] <=> Dodecanoyl-[acyl-carrier protein]. Dodecanoyl-[acyl-carrier protein] + NAD+ <=> trans-Dodec-2-enoyl-[acp] + NADH + H+ (R04724, EC 2.3.1.-). Catalysed by fatty acid synthase, bacteria type: fas.
21. Dodecanoyl-[acyl-carrier protein] + Malonyl-[acyl-carrier protein] => 3-Oxotetradecanoyl-[acp]. Dodecanoyl-[acyl-carrier protein] + Malonyl-[acyl-carrier protein] <=> 3-Oxotetradecanoyl-[acp] + CO2 + Acyl-carrier protein (R04726, EC 2.3.1.-). Catalysed by fatty acid synthase, bacteria type: fas.
22. 3-Oxotetradecanoyl-[acp] <=> (3R)-3-Hydroxytetradecanoyl-[acyl-carrier protein]. (3R)-3-Hydroxytetradecanoyl-[acyl-carrier protein] + NADP+ <=> 3-Oxotetradecanoyl-[acp] + NADPH + H+ (R04566, EC 2.3.1.-). Catalysed by fatty acid synthase, bacteria type: fas.
23. (3R)-3-Hydroxytetradecanoyl-[acyl-carrier protein] <=> trans-Tetradec-2-enoyl-[acp]. (3R)-3-Hydroxytetradecanoyl-[acyl-carrier protein] <=> trans-Tetradec-2-enoyl-[acp] + H2O (R04568, EC 2.3.1.-). Catalysed by fatty acid synthase, bacteria type: fas.
24. trans-Tetradec-2-enoyl-[acp] <=> Tetradecanoyl-[acp]. Tetradecanoyl-[acp] + NAD+ <=> trans-Tetradec-2-enoyl-[acp] + NADH + H+ (R04966, EC 2.3.1.-). Catalysed by fatty acid synthase, bacteria type: fas.
25. Tetradecanoyl-[acp] + Malonyl-[acyl-carrier protein] => 3-Oxohexadecanoyl-[acp]. Tetradecanoyl-[acp] + Malonyl-[acyl-carrier protein] <=> 3-Oxohexadecanoyl-[acp] + CO2 + Acyl-carrier protein (R04968, EC 2.3.1.-). Catalysed by fatty acid synthase, bacteria type: fas.
26. 3-Oxohexadecanoyl-[acp] <=> (3R)-3-Hydroxypalmitoyl-[acyl-carrier protein]. (3R)-3-Hydroxypalmitoyl-[acyl-carrier protein] + NADP+ <=> 3-Oxohexadecanoyl-[acp] + NADPH + H+ (R04543, EC 2.3.1.-). Catalysed by fatty acid synthase, bacteria type: fas.
27. (3R)-3-Hydroxypalmitoyl-[acyl-carrier protein] <=> trans-Hexadec-2-enoyl-[acp]. (3R)-3-Hydroxypalmitoyl-[acyl-carrier protein] <=> trans-Hexadec-2-enoyl-[acp] + H2O (R04544, EC 2.3.1.-). Catalysed by fatty acid synthase, bacteria type: fas.
28. trans-Hexadec-2-enoyl-[acp] <=> Hexadecanoyl-[acp]. Hexadecanoyl-[acp] + NAD+ <=> trans-Hexadec-2-enoyl-[acp] + NADH + H+ (R04969, EC 2.3.1.-). Catalysed by fatty acid synthase, bacteria type: fas.

## Fatty acid biosynthesis, initiation (module M00082, partly present)
1. Acetyl-CoA <=> Malonyl-CoA. ATP + Acetyl-CoA + HCO3- <=> ADP + Orthophosphate + Malonyl-CoA (R00742, EC 6.4.1.2). Catalysed by acetyl-CoA/propionyl-CoA/long-chain acyl-CoA carboxylase, biotin carboxylase, biotin carboxyl carrier protein: accBC (Cul210931_0531).
2. Malonyl-CoA => Malonyl-[acyl-carrier protein]. Malonyl-CoA + Acyl-carrier protein <=> CoA + Malonyl-[acyl-carrier protein] (R01626, EC 2.3.1.-). Catalysed by fatty acid synthase, bacteria type: fas.
3. From the substrate of step 1: Acetyl-CoA => Acetyl-[acyl-carrier protein]. Acetyl-CoA + Acyl-carrier protein <=> CoA + Acetyl-[acyl-carrier protein] (R01624, EC 2.3.1.-). Catalysed by fatty acid synthase, bacteria type: fas.
4. Acetyl-[acyl-carrier protein] + Malonyl-[acyl-carrier protein] => Acetoacetyl-[acp]. Reaction R04355 (fas), as in step 1 of module M00083.

## Further reactions
- Hexadecanoic acid => Palmitoyl-CoA. ATP + Hexadecanoic acid + CoA <=> AMP + Palmitoyl-CoA + Diphosphate (R01280, EC 6.2.1.3). Catalysed by long-chain-fatty-acid---CoA ligase: fad15 (Cul210931_1608), lcfA1 (Cul210931_0303).
- Hexadecanoyl-[acp] + Malonyl-[acyl-carrier protein] => 3-Oxostearoyl-[acp]. Hexadecanoyl-[acp] + Malonyl-[acyl-carrier protein] <=> 3-Oxostearoyl-[acp] + Acyl-carrier protein + CO2 (R07762, EC 2.3.1.-). Catalysed by fatty acid synthase, bacteria type: fas.
- 3-Oxostearoyl-[acp] <=> (3R)-3-Hydroxyoctadecanoyl-[acyl-carrier protein]. 3-Oxostearoyl-[acp] + NADPH + H+ <=> (3R)-3-Hydroxyoctadecanoyl-[acyl-carrier protein] + NADP+ (R07763, EC 2.3.1.-). Catalysed by fatty acid synthase, bacteria type: fas.
- (3R)-3-Hydroxyoctadecanoyl-[acyl-carrier protein] <=> (2E)-Octadecenoyl-[acp]. (3R)-3-Hydroxyoctadecanoyl-[acyl-carrier protein] <=> (2E)-Octadecenoyl-[acp] + H2O (R07764, EC 2.3.1.-). Catalysed by fatty acid synthase, bacteria type: fas.
- (2E)-Octadecenoyl-[acp] <=> Octadecanoyl-[acyl-carrier protein]. (2E)-Octadecenoyl-[acp] + NADH + H+ <=> Octadecanoyl-[acyl-carrier protein] + NAD+ (R07765, EC 2.3.1.-). Catalysed by fatty acid synthase, bacteria type: fas.
- Hexadecanoyl-[acp] => Palmitoyl-CoA. Hexadecanoyl-[acp] + CoA <=> Palmitoyl-CoA + Acyl-carrier protein (R10700, EC 2.3.1.-). Catalysed by fatty acid synthase, bacteria type: fas.
- Long-chain fatty acid => Long-chain acyl-CoA. ATP + Long-chain fatty acid + CoA <=> AMP + Diphosphate + Long-chain acyl-CoA (R00390, EC 6.2.1.3). Catalysed by long-chain-fatty-acid---CoA ligase: fad15, lcfA1.
- Malonyl-CoA + Acetyl-CoA => Long-chain acyl-CoA. Acetyl-CoA + n Malonyl-CoA + n NADPH + n NADH + 2n H+ <=> Long-chain acyl-CoA + n CoA + n CO2 + n NADP+ + n NAD+ + n H2O (R12328, EC 2.3.1.-). Catalysed by fatty acid synthase, bacteria type: fas.

## Other genes on the map
- acp (Cul210931_1559): Acyl carrier protein [K02078]

## Modules complete in this genome
- beta-Oxidation, acyl-CoA synthesis (M00086)
- Fatty acid biosynthesis, elongation (M00083)
